892 (emmaatlls/git_repository_emma): Histidine metabolism
Organism: an organism or community that the file does not name
19 reactions and 22 genes.
The model file names no subsystems; reactions are grouped by the subsystem or pathway that their identifiers have in BiGG, VMH, KEGG or MetaCyc, so a group may be only a fragment of its pathway.

reaction | equation | compartment | EC | gene rule | PMID
ASLP | L-Aspartate + CO2 + Ammonium ⇌ N-Carbamoyl-L-aspartate + H2O + 2 H+ | cytosol | - | - | -
PRPPS: Phosphoribosylpyrophosphate synthetase | ATP + Alpha-D-Ribose 5-phosphate ⇌ AMP + H+ + 5-Phospho-alpha-D-ribose 1-diphosphate | cytosol | 2.7.6.1 | OIDAAP_05013 | -
ATPPRT: ATP phosphoribosyltransferase | ATP + 5-Phospho-alpha-D-ribose 1-diphosphate → Diphosphate + 1-(5-Phosphoribosyl)-ATP | cytosol | 2.4.2.17 | OIDAAP_02247 | -
PRATPP: Phosphoribosyl-ATP pyrophosphatase | H2O + 1-(5-Phosphoribosyl)-ATP → H+ + Diphosphate + 1-(5-Phosphoribosyl)-AMP | cytosol | 3.6.1.31 | OIDAAP_03595 or OIDAAP_04156 or OIDAAP_05670 | -
PRAMPC: Phosphoribosyl-AMP cyclohydrolase | H2O + 1-(5-Phosphoribosyl)-AMP → 1-(5-Phosphoribosyl)-5-[(5-phosphoribosylamino)methylideneamino]imidazole-4-carboxamide | cytosol | 3.5.4.19 | OIDAAP_03595 or OIDAAP_04156 or OIDAAP_05670 | -
PRMICI: 1-(5-phosphoribosyl)-5-[(5-phosphoribosylamino)methylideneamino)imidazole-4-carboxamide isomerase | 1-(5-Phosphoribosyl)-5-[(5-phosphoribosylamino)methylideneamino]imidazole-4-carboxamide ⇌ 5-[(5-phospho-1-deoxyribulos-1-ylamino)methylideneamino]-1-(5-phosphoribosyl)imidazole-4-carboxamide | cytosol | 5.3.1.16 | OIDAAP_03597 | -
IG3PS: Imidazole-glycerol-3-phosphate synthase | L-Glutamine + 5-[(5-phospho-1-deoxyribulos-1-ylamino)methylideneamino]-1-(5-phosphoribosyl)imidazole-4-carboxamide → 5-Amino-1-(5-Phospho-D-ribosyl)imidazole-4-carboxamide + D-erythro-1-(Imidazol-4-yl)glycerol 3-phosphate + L-Glutamate + H+ | cytosol | 2.4.2.-, 4.1.3.- | OIDAAP_03596 or OIDAAP_03598 or (OIDAAP_03596 and OIDAAP_03598) | -
IGPDH: Imidazoleglycerol-phosphate dehydratase | D-erythro-1-(Imidazol-4-yl)glycerol 3-phosphate → H2O + 3-(Imidazol-4-yl)-2-oxopropyl phosphate | cytosol | 4.2.1.19 | OIDAAP_03600 | -
HSTPT: Histidinol-phosphate transaminase | L-Glutamate + 3-(Imidazol-4-yl)-2-oxopropyl phosphate → 2-Oxoglutarate + L-Histidinol phosphate | cytosol | 2.6.1.9 | OIDAAP_02587 or OIDAAP_06123 | -
HISTP: Histidinol-phosphatase | H2O + L-Histidinol phosphate → L-Histidinol + Phosphate | cytosol | 3.1.3.15 | OIDAAP_01621 | -
HDH: Histidinol dehydrogenase, cytosol | H2O + L-Histidinol + 2 NAD+ → 3 H+ + L-Histidine + 2 NADH | cytosol | 1.1.1.23 | OIDAAP_02644 | -
HISDr: Histidase r | L-Histidine → Ammonium + Urocanate | cytosol | 4.3.1.3 | OIDAAP_02545 or OIDAAP_03478 | -
URCN: Urocanase | H2O + Urocanate → 4-Imidazolone-5-propanoate | cytosol | 4.2.1.49 | OIDAAP_02547 | -
IZPN: Imidazolonepropionase | 4-Imidazolone-5-propanoate + H2O → N-Formimidoyl-L-glutamate | cytosol | 3.5.2.7 | OIDAAP_01744 or OIDAAP_02544 or OIDAAP_04050 | -
FORGLUIH2: N formimino L glutamate inimohydrolase | N-Formimidoyl-L-glutamate + H2O + H+ → N-Formyl-L-glutamate + Ammonium | cytosol | - | OIDAAP_02543 | -
NFORGLUAH2: N Formyl L glutamate amidohydrolase | N-Formyl-L-glutamate + H2O → Formate + L-Glutamate + H+ | cytosol | - | OIDAAP_02546 | -
HISTD: Histidinol dehydrogenase | H2O + L-Histidinol + 2 NAD+ → 3 H+ + L-Histidine + 2 NADH | cytosol | 1.1.1.23 | OIDAAP_02644 | -
HISTDa: Histidinol dehydrogenase step (Histidinal forming) | L-Histidinol + NAD+ ⇌ H+ + L-histidinal + NADH | cytosol | - | OIDAAP_01179 | -
HISTDb: Histidinol dehydrogenase (histidine forming) | H2O + L-histidinal + NAD+ → 2 H+ + L-Histidine + NADH | cytosol | - | OIDAAP_01179 | -

Genes: OIDAAP_02247, OIDAAP_02543, OIDAAP_02644, OIDAAP_02545, OIDAAP_03478, OIDAAP_01179, OIDAAP_01621, OIDAAP_02587, OIDAAP_06123, OIDAAP_03596, OIDAAP_03598, OIDAAP_03600, OIDAAP_01744, OIDAAP_02544, OIDAAP_04050, OIDAAP_02546, OIDAAP_03595, OIDAAP_04156, OIDAAP_05670, OIDAAP_03597, OIDAAP_05013, OIDAAP_02547